iPau21_Payne2021 (morganskim2/GEMCM_2026): Streptomycin biosynthesis
Organism: Pseudomonas aeruginosa UCBPP-PA14
3 reactions and 3 genes.

1. DTDP-4-dehydrorhamnose reductase (rxn02003), EC 1.1.1.133
   NADP + dTDP-rhamnose <-> NADPH + H+ + dTDP-4-oxo-L-rhamnose  (default)
   Genes: rmlD

2. DTDP-4-dehydrorhamnose 3,5-epimerase (rxn02000), EC 5.1.3.13
   dTDP-4-oxo-6-deoxy-D-glucose <-> dTDP-4-oxo-L-rhamnose  (default)
   Genes: rmlC

3. DTDPglucose 4,6-dehydratase (rxn01997), EC 4.2.1.46
   dTDPglucose -> H2O + dTDP-4-oxo-6-deoxy-D-glucose  (default)
   Genes: rmlB

Genes: rmlD, rmlB, rmlC